Fatty acid metabolism - Aptenodytes forsteri (emperor penguin) (part 2 of 2)
KEGG pathway afor01212
Organism: Aptenodytes forsteri (emperor penguin) (Eukaryotes > Animals > Birds > other Neoaves)
Genes are placed on KEGG's reference pathway by orthology. The organism may not use every step.
Only part of this genome's gene assignments is listed here.

beta-Oxidation (module M00087, complete in this genome):
(24) 3-Oxohexanoyl-CoA <=> Butanoyl-CoA + Acetyl-CoA. Acetyl-CoA + Butanoyl-CoA <=> CoA + 3-Oxohexanoyl-CoA (R01177, EC 2.3.1.16, 2.3.1.9). Catalysed by acetyl-CoA C-acetyltransferase: ACAT1 (103897017), ACAT2 (103907710); acetyl-CoA acyltransferase 2: ACAA2; acetyl-CoA acyltransferase: HADHB; acetyl-CoA acyltransferase 1: ACAA1.
(25) Butanoyl-CoA <=> Crotonoyl-CoA. Butanoyl-CoA + FAD <=> FADH2 + Crotonoyl-CoA (R01175, EC 1.3.3.6, 1.3.8.1, 1.3.8.7). Catalysed by acyl-CoA oxidase: ACOX1, ACOX3; butyryl-CoA dehydrogenase: ACADS; acyl-CoA dehydrogenase: 103902741, 103903988; short-chain 2-methylacyl-CoA dehydrogenase: ACADSB.
(26) Crotonoyl-CoA <=> (S)-3-Hydroxybutanoyl-CoA. (S)-3-Hydroxybutanoyl-CoA <=> Crotonoyl-CoA + H2O (R03026, EC 4.2.1.17). Catalysed by enoyl-CoA hydratase: ECHS1; enoyl-CoA hydratase / 3-hydroxyacyl-CoA dehydrogenase / 3,2-trans-enoyl-CoA isomerase: EHHADH; enoyl-CoA hydratase / long-chain 3-hydroxyacyl-CoA dehydrogenase: HADHA.
(27) (S)-3-Hydroxybutanoyl-CoA <=> Acetoacetyl-CoA. (S)-3-Hydroxybutanoyl-CoA + NAD+ <=> Acetoacetyl-CoA + NADH + H+ (R01975, EC 1.1.1.35). Catalysed by 3-hydroxyacyl-CoA dehydrogenase: HADH; enoyl-CoA hydratase / 3-hydroxyacyl-CoA dehydrogenase / 3,2-trans-enoyl-CoA isomerase: EHHADH.
(28) Acetoacetyl-CoA <=> Acetyl-CoA. 2 Acetyl-CoA <=> CoA + Acetoacetyl-CoA (R00238, EC 2.3.1.16, 2.3.1.9). Catalysed by acetyl-CoA C-acetyltransferase: ACAT1, ACAT2; acetyl-CoA acyltransferase 2: ACAA2; acetyl-CoA acyltransferase: HADHB; acetyl-CoA acyltransferase 1: ACAA1.

Fatty acid elongation in mitochondria (module M00085, complete in this genome):
(1) Acyl-CoA + Acetyl-CoA => 3-Oxoacyl-CoA. Acyl-CoA + Acetyl-CoA <=> CoA + 3-Oxoacyl-CoA (R00391, EC 2.3.1.16). Catalysed by acetyl-CoA acyltransferase 2: ACAA2; acetyl-CoA acyltransferase: HADHB.
(2) 3-Oxoacyl-CoA => (3S)-3-Hydroxyacyl-CoA. (3S)-3-Hydroxyacyl-CoA + NAD+ <=> 3-Oxoacyl-CoA + NADH + H+ (R01778, EC 1.1.1.211, 1.1.1.35). Catalysed by 3-hydroxyacyl-CoA dehydrogenase: HADH; enoyl-CoA hydratase / long-chain 3-hydroxyacyl-CoA dehydrogenase: HADHA.
(3) (3S)-3-Hydroxyacyl-CoA => trans-2,3-Dehydroacyl-CoA. (3S)-3-Hydroxyacyl-CoA <=> trans-2,3-Dehydroacyl-CoA + H2O (R02685, EC 4.2.1.17). Catalysed by enoyl-CoA hydratase: ECHS1; enoyl-CoA hydratase / long-chain 3-hydroxyacyl-CoA dehydrogenase: HADHA.
(4) trans-2,3-Dehydroacyl-CoA => Acyl-CoA. Acyl-CoA + NADP+ <=> trans-2,3-Dehydroacyl-CoA + NADPH + H+ (R07162, EC 1.3.1.38). Catalysed by mitochondrial enoyl-[acyl-carrier protein] reductase / trans-2-enoyl-CoA reductase: MECR.
(5) From the substrate of step 1: Butanoyl-CoA + Acetyl-CoA <=> 3-Oxohexanoyl-CoA. Reaction R01177 (ACAT1, ACAT2, ACAA2, HADHB, ACAA1), as in step 24 of module M00087.
(6) 3-Oxohexanoyl-CoA <=> (S)-Hydroxyhexanoyl-CoA. Reaction R04748 (HADH, EHHADH, HADHA), as in step 23 of module M00087.
(7) (S)-Hydroxyhexanoyl-CoA <=> trans-Hex-2-enoyl-CoA. Reaction R04749 (ECHS1, EHHADH, HADHA), as in step 22 of module M00087.
(8) trans-Hex-2-enoyl-CoA => Hexanoyl-CoA. trans-Hex-2-enoyl-CoA + NADPH + H+ <=> Hexanoyl-CoA + NADP+ (R06985, EC 1.3.1.38). Catalysed by mitochondrial enoyl-[acyl-carrier protein] reductase / trans-2-enoyl-CoA reductase: MECR.
(9) Hexanoyl-CoA + Acetyl-CoA <=> 3-Oxooctanoyl-CoA. Reaction R04747 (ACAA2, HADHB, ACAA1), as in step 20 of module M00087.
(10) 3-Oxooctanoyl-CoA <=> (S)-3-Hydroxyoctanoyl-CoA. Reaction R04745 (HADH, EHHADH, HADHA), as in step 19 of module M00087.
(11) (S)-3-Hydroxyoctanoyl-CoA <=> trans-Oct-2-enoyl-CoA. Reaction R04746 (ECHS1, EHHADH, HADHA), as in step 18 of module M00087.
(12) trans-Oct-2-enoyl-CoA => Octanoyl-CoA. Octanoyl-CoA + NADP+ <=> trans-Oct-2-enoyl-CoA + NADPH + H+ (R03776, EC 1.3.1.38). Catalysed by mitochondrial enoyl-[acyl-carrier protein] reductase / trans-2-enoyl-CoA reductase: MECR.
(13) Octanoyl-CoA + Acetyl-CoA <=> 3-Oxodecanoyl-CoA. Reaction R03778 (ACAA2, HADHB, ACAA1), as in step 16 of module M00087.
(14) 3-Oxodecanoyl-CoA <=> (S)-Hydroxydecanoyl-CoA. Reaction R04743 (HADH, EHHADH, HADHA), as in step 15 of module M00087.
(15) (S)-Hydroxydecanoyl-CoA <=> trans-Dec-2-enoyl-CoA. Reaction R04744 (ECHS1, EHHADH, HADHA), as in step 14 of module M00087.
(16) trans-Dec-2-enoyl-CoA => Decanoyl-CoA. Decanoyl-CoA + NADP+ <=> trans-Dec-2-enoyl-CoA + NADPH + H+ (R04753, EC 1.3.1.38). Catalysed by mitochondrial enoyl-[acyl-carrier protein] reductase / trans-2-enoyl-CoA reductase: MECR.
(17) Decanoyl-CoA + Acetyl-CoA <=> 3-Oxododecanoyl-CoA. Reaction R04742 (ACAA2, HADHB, ACAA1), as in step 12 of module M00087.
(18) 3-Oxododecanoyl-CoA <=> (S)-3-Hydroxydodecanoyl-CoA. Reaction R04741 (HADH, EHHADH, HADHA), as in step 11 of module M00087.
(19) (S)-3-Hydroxydodecanoyl-CoA <=> 2-trans-Dodecenoyl-CoA. Reaction R04170 (ECHS1, EHHADH, HADHA), as in step 10 of module M00087.
(20) 2-trans-Dodecenoyl-CoA => Lauroyl-CoA. Lauroyl-CoA + NADP+ <=> 2-trans-Dodecenoyl-CoA + NADPH + H+ (R03856, EC 1.3.1.38). Catalysed by mitochondrial enoyl-[acyl-carrier protein] reductase / trans-2-enoyl-CoA reductase: MECR.
(21) Lauroyl-CoA + Acetyl-CoA <=> 3-Oxotetradecanoyl-CoA. Reaction R03858 (ACAA2, HADHB, ACAA1), as in step 8 of module M00087.
(22) 3-Oxotetradecanoyl-CoA <=> (S)-3-Hydroxytetradecanoyl-CoA. Reaction R04739 (HADH, EHHADH, HADHA), as in step 7 of module M00087.
(23) (S)-3-Hydroxytetradecanoyl-CoA <=> trans-Tetradec-2-enoyl-CoA. Reaction R04740 (ECHS1, EHHADH, HADHA), as in step 6 of module M00087.
(24) trans-Tetradec-2-enoyl-CoA => Tetradecanoyl-CoA. Tetradecanoyl-CoA + NADP+ <=> trans-Tetradec-2-enoyl-CoA + NADPH + H+ (R03989, EC 1.3.1.38). Catalysed by mitochondrial enoyl-[acyl-carrier protein] reductase / trans-2-enoyl-CoA reductase: MECR.
(25) Tetradecanoyl-CoA + Acetyl-CoA <=> 3-Oxopalmitoyl-CoA. Reaction R03991 (ACAA2, HADHB, ACAA1), as in step 4 of module M00087.
(26) 3-Oxopalmitoyl-CoA <=> (S)-3-Hydroxyhexadecanoyl-CoA. Reaction R04737 (HADH, EHHADH, HADHA), as in step 3 of module M00087.
(27) (S)-3-Hydroxyhexadecanoyl-CoA <=> trans-Hexadec-2-enoyl-CoA. Reaction R04738 (ECHS1, EHHADH, HADHA), as in step 2 of module M00087.
(28) trans-Hexadec-2-enoyl-CoA => Palmitoyl-CoA. Palmitoyl-CoA + NADP+ <=> trans-Hexadec-2-enoyl-CoA + NADPH + H+ (R01278, EC 1.3.1.38). Catalysed by mitochondrial enoyl-[acyl-carrier protein] reductase / trans-2-enoyl-CoA reductase: MECR.

beta-Oxidation, peroxisome, VLCFA (module M00861, complete in this genome):
(1) (6Z,9Z,12Z,15Z,18Z,21Z)-Tetracosahexaenoyl-CoA => (2E,6Z,9Z,12Z,15Z,18Z,21Z)-Tetracosaheptaenoyl-CoA. (6Z,9Z,12Z,15Z,18Z,21Z)-Tetracosahexaenoyl-CoA + Oxygen <=> (2E,6Z,9Z,12Z,15Z,18Z,21Z)-Tetracosaheptaenoyl-CoA + Hydrogen peroxide (R07934, EC 1.3.3.6). Catalysed by acyl-CoA oxidase: ACOX1, ACOX3.
(2) (2E,6Z,9Z,12Z,15Z,18Z,21Z)-Tetracosaheptaenoyl-CoA => (3R,6Z,9Z,12Z,15Z,18Z,21Z)-3-Hydroxytetracosahexaenoyl-CoA. (3R,6Z,9Z,12Z,15Z,18Z,21Z)-3-Hydroxytetracosahexaenoyl-CoA <=> (2E,6Z,9Z,12Z,15Z,18Z,21Z)-Tetracosaheptaenoyl-CoA + H2O (R07935, EC 4.2.1.119). Catalysed by (3R)-3-hydroxyacyl-CoA dehydrogenase / 3a,7a,12a-trihydroxy-5b-cholest-24-enoyl-CoA hydratase / enoyl-CoA hydratase 2: HSD17B4 (103897966).
(3) (3R,6Z,9Z,12Z,15Z,18Z,21Z)-3-Hydroxytetracosahexaenoyl-CoA => (6Z,9Z,12Z,15Z,18Z,21Z)-3-Oxotetracosahexaenoyl-CoA. (3R,6Z,9Z,12Z,15Z,18Z,21Z)-3-Hydroxytetracosahexaenoyl-CoA + NAD+ <=> (6Z,9Z,12Z,15Z,18Z,21Z)-3-Oxotetracosahexaenoyl-CoA + NADH + H+ (R07936, EC 1.1.1.-). Catalysed by (3R)-3-hydroxyacyl-CoA dehydrogenase / 3a,7a,12a-trihydroxy-5b-cholest-24-enoyl-CoA hydratase / enoyl-CoA hydratase 2: HSD17B4.
(4) (6Z,9Z,12Z,15Z,18Z,21Z)-3-Oxotetracosahexaenoyl-CoA => (4Z,7Z,10Z,13Z,16Z,19Z)-Docosahexaenoyl-CoA. (4Z,7Z,10Z,13Z,16Z,19Z)-Docosahexaenoyl-CoA + Acetyl-CoA <=> CoA + (6Z,9Z,12Z,15Z,18Z,21Z)-3-Oxotetracosahexaenoyl-CoA (R07937, EC 2.3.1.16, 2.3.1.176). Catalysed by acetyl-CoA acyltransferase 1: ACAA1; sterol carrier protein 2: SCP2 (103905636).
(5) New starting compound: (6Z,9Z,12Z,15Z,18Z)-Tetracosapentaenoyl-CoA => (2E,6Z,9Z,12Z,15Z,18Z)-Tetracosahexaenoyl-CoA. (6Z,9Z,12Z,15Z,18Z)-Tetracosapentaenoyl-CoA + Oxygen <=> (2E,6Z,9Z,12Z,15Z,18Z)-Tetracosahexaenoyl-CoA + Hydrogen peroxide (R07950, EC 1.3.3.6). Catalysed by acyl-CoA oxidase: ACOX1, ACOX3.
(6) (2E,6Z,9Z,12Z,15Z,18Z)-Tetracosahexaenoyl-CoA => (3R,6Z,9Z,12Z,15Z,18Z)-3-Hydroxytetracosapentaenoyl-CoA. (3R,6Z,9Z,12Z,15Z,18Z)-3-Hydroxytetracosapentaenoyl-CoA <=> (2E,6Z,9Z,12Z,15Z,18Z)-Tetracosahexaenoyl-CoA + H2O (R07951, EC 4.2.1.119). Catalysed by (3R)-3-hydroxyacyl-CoA dehydrogenase / 3a,7a,12a-trihydroxy-5b-cholest-24-enoyl-CoA hydratase / enoyl-CoA hydratase 2: HSD17B4.
(7) (3R,6Z,9Z,12Z,15Z,18Z)-3-Hydroxytetracosapentaenoyl-CoA => (6Z,9Z,12Z,15Z,18Z)-3-Oxotetracosapentaenoyl-CoA. (3R,6Z,9Z,12Z,15Z,18Z)-3-Hydroxytetracosapentaenoyl-CoA + NAD+ <=> (6Z,9Z,12Z,15Z,18Z)-3-Oxotetracosapentaenoyl-CoA + NADH + H+ (R07952, EC 1.1.1.-). Catalysed by (3R)-3-hydroxyacyl-CoA dehydrogenase / 3a,7a,12a-trihydroxy-5b-cholest-24-enoyl-CoA hydratase / enoyl-CoA hydratase 2: HSD17B4.
(8) (6Z,9Z,12Z,15Z,18Z)-3-Oxotetracosapentaenoyl-CoA => (4Z,7Z,10Z,13Z,16Z)-Docosapentaenoyl-CoA. (4Z,7Z,10Z,13Z,16Z)-Docosapentaenoyl-CoA + Acetyl-CoA <=> CoA + (6Z,9Z,12Z,15Z,18Z)-3-Oxotetracosapentaenoyl-CoA (R07953, EC 2.3.1.16, 2.3.1.176). Catalysed by acetyl-CoA acyltransferase 1: ACAA1; sterol carrier protein 2: SCP2.

Fatty acid biosynthesis, initiation (module M00082, complete in this genome):
(1) Acetyl-CoA => Malonyl-CoA. ATP + Acetyl-CoA + HCO3- <=> ADP + Orthophosphate + Malonyl-CoA (R00742, EC 6.4.1.2). Catalysed by acetyl-CoA carboxylase / biotin carboxylase 1: ACACA (103898046).
(2) Malonyl-CoA => Malonyl-[acyl-carrier protein]. Malonyl-CoA + Acyl-carrier protein <=> CoA + Malonyl-[acyl-carrier protein] (R01626, EC 2.3.1.39, 2.3.1.85). Catalysed by [acyl-carrier-protein] S-malonyltransferase: MCAT (103898749); fatty acid synthase, animal type: FASN.
(3) From the substrate of step 1: Acetyl-CoA => Acetyl-[acyl-carrier protein]. Acetyl-CoA + Acyl-carrier protein <=> CoA + Acetyl-[acyl-carrier protein] (R01624, EC 2.3.1.85). Catalysed by fatty acid synthase, animal type: FASN.
(4) Acetyl-[acyl-carrier protein] + Malonyl-[acyl-carrier protein] => Acetoacetyl-[acp]. Reaction R04355 (FASN, OXSM), as in step 1 of module M00083.

Further reactions:
* Hexadecanoic acid => Palmitoyl-CoA. ATP + Hexadecanoic acid + CoA <=> AMP + Palmitoyl-CoA + Diphosphate (R01280, EC 6.2.1.3). Catalysed by long-chain-fatty-acid---CoA ligase: ACSL4 (103895629), ACSL3 (103896690), ACSL1 (103897365), ACSL5 (103897736), ACSL6 (103904446); long-chain-fatty-acid---CoA ligase: ACSBG1 (103894595), ACSBG2 (103900452).
* Hexadecanoyl-[acp] => Hexadecanoic acid. Hexadecanoyl-[acp] + H2O <=> Acyl-carrier protein + Hexadecanoic acid (R01706, EC 2.3.1.85). Catalysed by fatty acid synthase, animal type: FASN.
* Hexadecanoyl-[acp] => 3-Oxostearoyl-[acp]. Hexadecanoyl-[acp] + Malonyl-[acyl-carrier protein] <=> 3-Oxostearoyl-[acp] + Acyl-carrier protein + CO2 (R07762, EC 2.3.1.179, 2.3.1.199). Catalysed by 3-oxoacyl-[acyl-carrier-protein] synthase II: OXSM; elongation of very long chain fatty acids protein 6: ELOVL6 (103894291), ELOVL3 (103897814).
* Palmitoyl-CoA => Hexadecanoic acid. Palmitoyl-CoA + H2O <=> CoA + Hexadecanoic acid (R01274, EC 3.1.2.22). Catalysed by palmitoyl-protein thioesterase: PPT1 (103896445).
* Palmitoyl-CoA => 3-Oxostearoyl-CoA. Malonyl-CoA + Palmitoyl-CoA <=> 3-Oxostearoyl-CoA + CoA + CO2 (R07758, EC 2.3.1.199). Catalysed by elongation of very long chain fatty acids protein 6: ELOVL6, ELOVL3.
* 3-Oxostearoyl-CoA => 3-Hydroxyoctadecanoyl-CoA. 3-Oxostearoyl-CoA + NADPH + H+ <=> 3-Hydroxyoctadecanoyl-CoA + NADP+ (R07759, EC 1.1.1.330). Catalysed by 17beta-estradiol 17-dehydrogenase / very-long-chain 3-oxoacyl-CoA reductase: HSD17B12 (103897532).
* 3-Hydroxyoctadecanoyl-CoA => (2E)-Octadecenoyl-CoA. 3-Hydroxyoctadecanoyl-CoA <=> (2E)-Octadecenoyl-CoA + H2O (R07760, EC 4.2.1.134). Catalysed by very-long-chain (3R)-3-hydroxyacyl-CoA dehydratase: HACD4 (103894833), HACD2 (103895468), HACD1 (103895953), HACD3 (103899922).
* (2E)-Octadecenoyl-CoA => Stearoyl-CoA. (2E)-Octadecenoyl-CoA + NADPH + H+ <=> Stearoyl-CoA + NADP+ (R07761, EC 1.3.1.93). Catalysed by very-long-chain enoyl-CoA reductase: TECR (103908158).
* Links Stearoyl-CoA and Oleoyl-CoA. Stearoyl-CoA + 2 Ferrocytochrome b5 + Oxygen + 2 H+ <=> Oleoyl-CoA + 2 Ferricytochrome b5 + 2 H2O (R02222, EC 1.14.19.1). Catalysed by stearoyl-CoA desaturase (Delta-9 desaturase): SCD (103897621), SCD5 (103902609).
* Linoleoyl-CoA => gamma-Linolenoyl-CoA. Linoleoyl-CoA + 2 Ferrocytochrome b5 + Oxygen + 2 H+ <=> gamma-Linolenoyl-CoA + 2 Ferricytochrome b5 + 2 H2O (R03814, EC 1.14.19.3). Catalysed by acyl-CoA 6-desaturase (Delta-6 desaturase): FADS2 (103905746).
* (9Z,12Z,15Z)-Octadecatrienoyl-CoA => (6Z,9Z,12Z,15Z)-Octadecatetraenoyl-CoA. (9Z,12Z,15Z)-Octadecatrienoyl-CoA + 2 Ferrocytochrome b5 + Oxygen + 2 H+ <=> (6Z,9Z,12Z,15Z)-Octadecatetraenoyl-CoA + 2 Ferricytochrome b5 + 2 H2O (R07933, EC 1.14.19.3). Catalysed by acyl-CoA 6-desaturase (Delta-6 desaturase): FADS2.
* Oleoyl-CoA => (6Z,9Z)-Octadecadienoyl-CoA. Oleoyl-CoA + 2 Ferrocytochrome b5 + Oxygen + 2 H+ <=> (6Z,9Z)-Octadecadienoyl-CoA + 2 Ferricytochrome b5 + 2 H2O (R12167, EC 1.14.19.3). Catalysed by acyl-CoA 6-desaturase (Delta-6 desaturase): FADS2.
* L-Palmitoylcarnitine => Palmitoyl-CoA. Palmitoyl-CoA + L-Carnitine <=> CoA + L-Palmitoylcarnitine (R01923, EC 2.3.1.21). Catalysed by carnitine O-palmitoyltransferase 1, liver isoform: CPT1A (103896201); carnitine O-palmitoyltransferase 2: CPT2 (103905737); carnitine O-palmitoyltransferase 1, muscle isoform: CPT1B (103895293).
* (9Z,12Z,15Z,18Z,21Z)-Tetracosapentaenoyl-CoA => (6Z,9Z,12Z,15Z,18Z,21Z)-Tetracosahexaenoyl-CoA. (9Z,12Z,15Z,18Z,21Z)-Tetracosapentaenoyl-CoA + 2 Ferrocytochrome b5 + Oxygen + 2 H+ <=> (6Z,9Z,12Z,15Z,18Z,21Z)-Tetracosahexaenoyl-CoA + 2 Ferricytochrome b5 + 2 H2O (R11110, EC 1.14.19.3). Catalysed by acyl-CoA 6-desaturase (Delta-6 desaturase): FADS2.
* (9Z,12Z,15Z,18Z)-Tetracosatetraenoyl-CoA => (6Z,9Z,12Z,15Z,18Z)-Tetracosapentaenoyl-CoA. (9Z,12Z,15Z,18Z)-Tetracosatetraenoyl-CoA + 2 Ferrocytochrome b5 + Oxygen + 2 H+ <=> (6Z,9Z,12Z,15Z,18Z)-Tetracosapentaenoyl-CoA + 2 Ferricytochrome b5 + 2 H2O (R11111, EC 1.14.19.3). Catalysed by acyl-CoA 6-desaturase (Delta-6 desaturase): FADS2.
* Icosenoyl-CoA => (8Z,11Z)-Icosadienoyl-CoA. Icosenoyl-CoA + 2 Ferrocytochrome b5 + Oxygen + 2 H+ <=> (8Z,11Z)-Icosadienoyl-CoA + 2 Ferricytochrome b5 + 2 H2O (R12168, EC 1.14.19.3). Catalysed by acyl-CoA 6-desaturase (Delta-6 desaturase): FADS2.
* (8Z,11Z)-Icosadienoyl-CoA => (5Z,8Z,11Z)-Icosatrienoyl-CoA. (8Z,11Z)-Icosadienoyl-CoA + 2 Ferrocytochrome b5 + Oxygen + 2 H+ <=> (5Z,8Z,11Z)-Icosatrienoyl-CoA + 2 Ferricytochrome b5 + 2 H2O (R12169, EC 1.14.19.44). Catalysed by acyl-CoA (8-3)-desaturase (Delta-5 desaturase): 103905063, 103905173, FADS1 (103907211).
* (11Z,14Z,17Z)-Icosatrienoyl-CoA => (8Z,11Z,14Z,17Z)-Icosatetraenoyl-CoA. (11Z,14Z,17Z)-Icosatrienoyl-CoA + 2 Ferrocytochrome b5 + Oxygen + 2 H+ <=> (8Z,11Z,14Z,17Z)-Icosatetraenoyl-CoA + 2 Ferricytochrome b5 + 2 H2O (R12170, EC 1.14.19.3). Catalysed by acyl-CoA 6-desaturase (Delta-6 desaturase): FADS2.
* (8Z,11Z,14Z,17Z)-Icosatetraenoyl-CoA => (5Z,8Z,11Z,14Z,17Z)-Icosapentaenoyl-CoA. (8Z,11Z,14Z,17Z)-Icosatetraenoyl-CoA + 2 Ferrocytochrome b5 + Oxygen + 2 H+ <=> (5Z,8Z,11Z,14Z,17Z)-Icosapentaenoyl-CoA + 2 Ferricytochrome b5 + 2 H2O (R11060, EC 1.14.19.44). Catalysed by acyl-CoA (8-3)-desaturase (Delta-5 desaturase): 103905063, 103905173, FADS1.
* (11Z,14Z)-Icosadienoyl-CoA => 8,11,14-Eicosatrienoyl-CoA. (11Z,14Z)-Icosadienoyl-CoA + 2 Ferrocytochrome b5 + Oxygen + 2 H+ <=> 8,11,14-Eicosatrienoyl-CoA + 2 Ferricytochrome b5 + 2 H2O (R12171, EC 1.14.19.3). Catalysed by acyl-CoA 6-desaturase (Delta-6 desaturase): FADS2.
* 8,11,14-Eicosatrienoyl-CoA => Arachidonyl-CoA. 8,11,14-Eicosatrienoyl-CoA + 2 Ferrocytochrome b5 + Oxygen + 2 H+ <=> Arachidonyl-CoA + 2 Ferricytochrome b5 + 2 H2O (R11059, EC 1.14.19.44). Catalysed by acyl-CoA (8-3)-desaturase (Delta-5 desaturase): 103905063, 103905173, FADS1.
* Malonate => Malonyl-CoA. ATP + Malonate + CoA <=> AMP + Diphosphate + Malonyl-CoA (R12300, EC 6.2.1.76, 6.2.1.-). Catalysed by malonyl-CoA/methylmalonyl-CoA synthetase: ACSF3 (103893828).

Other genes on the map:
* ELOVL2 (103894334): elongation of very long chain fatty acids protein 2 [K10205; EC 2.3.1.199]
* ELOVL5 (103906614): elongation of very long chain fatty acids protein 5 [K10244; EC 2.3.1.199]
* ELOVL1 (103905568): elongation of very long chain fatty acids protein 1 [K10247; EC 2.3.1.199]
* ELOVL4 (103901789): elongation of very long chain fatty acids protein 4 [K10249; EC 2.3.1.199]
* 103906572: elongation of very long chain fatty acids protein 4 [K10249; EC 2.3.1.199]
* ELOVL7 (103893391): elongation of very long chain fatty acids protein 7 isoform X1 [K10250; EC 2.3.1.199]

Modules complete in this genome:
* beta-Oxidation, acyl-CoA synthesis (M00086)
* Fatty acid elongation in endoplasmic reticulum (M00415)
* Fatty acid biosynthesis, initiation (M00082)
* Fatty acid biosynthesis, elongation (M00083)
* Fatty acid elongation in mitochondria (M00085)
* beta-Oxidation (M00087)
* beta-Oxidation, peroxisome, VLCFA (M00861)
